One subsystem of AGORA 1.03 Microbacterium oleivorans NBRC 103075, a genome-scale metabolic model of Microbacterium oleivorans NBRC 103075: 19 reactions and 11 genes.

1. S-adenosylmethione:2-demthylmenaquinone methyltransferase (menaquinone 8)
   2-Demethylmenaquinone 8 + S-Adenosyl-L-methionine <-> S-Adenosyl-L-homocysteine + proton + Menaquinone 8  (cytosol)
   Genes: g.241914.CDS.1399

2. 2-heptaprenyl-1,4-naphthoquinone methyltransferase (EC 2.1.1.163)
   S-Adenosyl-L-methionine + Demethylphylloquinone <-> S-Adenosyl-L-homocysteine + proton + phylloquinone  (cytosol)
   Genes: g.241914.CDS.1399

3. Hydroxybenzoate octaprenyltransferase, EC 2.5.1.39
   4-hydroxybenzoate + all-trans-Octaprenyl diphosphate -> 3-Octaprenyl-4-hydroxybenzoate + Diphosphate  (cytosol)
   Genes: unknown gene

4. Octaprenyl-hydroxybenzoate decarboxylase, EC 4.1.1.98
   3-Octaprenyl-4-hydroxybenzoate + proton -> 2-Octaprenylphenol + carbon dioxide  (cytosol)
   Genes: unknown gene

5. R04987
   2-Octaprenylphenol + proton + Nicotinamide adenine dinucleotide phosphate - reduced + O2 -> 2-Octaprenyl-6-hydroxyphenol + Water + Nicotinamide adenine dinucleotide phosphate  (cytosol)
   Genes: g.241914.CDS.1556

6. 2-octaprenyl-6-hydroxyphenol methylase, EC 2.1.1.222
   2-Octaprenyl-6-hydroxyphenol + S-Adenosyl-L-methionine -> 2-Octaprenyl-6-methoxyphenol + S-Adenosyl-L-homocysteine + proton  (cytosol)
   Genes: unknown gene

7. 2-octaprenyl-6-methoxyphenol hydroxylase (anaerobic)
   2-Octaprenyl-6-methoxyphenol + 2 ATP + 3 Water + Nicotinamide adenine dinucleotide -> 2-Octaprenyl-6-methoxy-1,4-benzoquinol + 2 ADP + 3 proton + Nicotinamide adenine dinucleotide - reduced + 2 hydrogenphosphate  (cytosol)

8. 2-Octaprenyl-6-methoxy-benzoquinol methylase, EC 2.1.1.201
   2-Octaprenyl-6-methoxy-1,4-benzoquinol + S-Adenosyl-L-methionine -> 2-Octaprenyl-3-methyl-6-methoxy- 1,4-benzoquinol + S-Adenosyl-L-homocysteine + proton  (cytosol)

9. 2-Octaprenyl-3-methyl-6-methoxy-1,4-benzoquinol hydroxylase (anaerobic)
   2-Octaprenyl-3-methyl-6-methoxy- 1,4-benzoquinol + 2 ATP + 3 Water + Nicotinamide adenine dinucleotide -> 2-Octaprenyl-3-methyl-5-hydroxy-6-methoxy-1,4-benzoquinol + 2 ADP + 3 proton + Nicotinamide adenine dinucleotide - reduced + 2 hydrogenphosphate  (cytosol)

10. 3-Dimethylubiquinonol 3-methyltransferase, EC 2.1.1.64
   2-Octaprenyl-3-methyl-5-hydroxy-6-methoxy-1,4-benzoquinol + S-Adenosyl-L-methionine -> S-Adenosyl-L-homocysteine + proton + Ubiquinol-8  (cytosol)

11. 2-Octaprenylphenol hydroxylase (anaerobic)
   2-Octaprenylphenol + 2 ATP + 3 Water + Nicotinamide adenine dinucleotide -> 2-Octaprenyl-6-hydroxyphenol + 2 ADP + 3 proton + Nicotinamide adenine dinucleotide - reduced + 2 hydrogenphosphate  (cytosol)

12. isochorismate synthase, EC 5.4.4.2
   chorismate <-> Isochorismate  (cytosol)
   Genes: g.241914.CDS.1923 or g.241914.CDS.1923 or g.241914.CDS.1923

13. 2-succinyl-5-enolpyruvyl-6-hydroxy-3-cyclohexene-1-carboxylic-acid synthase
   2-Oxoglutarate + proton + Isochorismate -> 2-Succinyl-5-enolpyruvyl-6-hydroxy-3-cyclohexene-1-carboxylate + carbon dioxide  (cytosol)
   Genes: g.241914.CDS.1456

14. 2-succinyl-6-hydroxy-2,4-cyclohexadiene-1-carboxylate synthase, EC 4.2.99.20
   2-Succinyl-5-enolpyruvyl-6-hydroxy-3-cyclohexene-1-carboxylate -> 2-Succinyl-6-hydroxy-2,4-cyclohexadiene-1-carboxylate + pyruvate  (cytosol)
   Genes: g.241914.CDS.648

15. O-succinylbenzoate-CoA synthase, EC 4.2.1.113
   2-Succinyl-6-hydroxy-2,4-cyclohexadiene-1-carboxylate -> Water + o-Succinylbenzoate  (cytosol)
   Genes: g.241914.CDS.1703 or g.241914.CDS.470

16. o-succinylbenzoate-CoA ligase, EC 6.2.1.26
   ATP + Coenzyme A + o-Succinylbenzoate -> AMP + Diphosphate + O-Succinylbenzoyl-CoA  (cytosol)
   Genes: g.241914.CDS.1794

17. naphthoate synthase, EC 4.1.3.36
   O-Succinylbenzoyl-CoA -> Coenzyme A + 1,4-Dihydroxy-2-naphthoate  (cytosol)
   Genes: g.241914.CDS.1109 or g.241914.CDS.1887

18. 1,4-dihydroxy-2-naphthoate octaprenyltransferase (EC 2.5.1.74)
   1,4-Dihydroxy-2-naphthoate + Phytyl diphosphate <-> carbon dioxide + Demethylphylloquinone + proton + Diphosphate  (cytosol)
   Genes: g.241914.CDS.130

19. 1,4-dihydroxy-2-naphthoate octaprenyltransferase, EC 2.5.1.74
   1,4-Dihydroxy-2-naphthoate + proton + all-trans-Octaprenyl diphosphate -> 2-Demethylmenaquinol 8 + carbon dioxide + Diphosphate  (cytosol)
   Genes: g.241914.CDS.130

Genes: g.241914.CDS.1399, g.241914.CDS.130, g.241914.CDS.1923, g.241914.CDS.1556, g.241914.CDS.1109, g.241914.CDS.1887, g.241914.CDS.1456, g.241914.CDS.648, g.241914.CDS.1794, g.241914.CDS.1703, g.241914.CDS.470

Subsystem: Ubiquinone and other terpenoid-quinone biosynthesis